skm_prot (Jeanne-Got/conquests): Cell Envelope Biosynthesis
Organism: an organism or community that the file does not name
6 reactions and 12 genes.
The model file names no subsystems; reactions are grouped by the subsystem or pathway that their identifiers have in BiGG, VMH, KEGG or MetaCyc, so a group may be only a fragment of its pathway.

1. glutamine-fructose-6-phosphate transaminase, EC 2.6.1.16
   D-fructose 6-phosphate(2-) + L-glutamine → D-glucosamine 6-phosphate + L-glutamate(1-)  (cytoplasm)
   Genes: HGNC:4241 or HGNC:4242

2. mannose-1-phosphate guanylyltransferase (GDP), EC 2.7.7.22
   GDP(3-) + H+ + D-mannose 1-phosphate → GDP-alpha-D-mannose(2-) + phosphate  (cytoplasm)
   Genes: HGNC:22923 or HGNC:22932

3. GDP-D-mannose dehydratase, EC 4.2.1.47
   GDP-alpha-D-mannose(2-) → GDP-4-dehydro-6-deoxy-alpha-D-mannose(2-) + H2O  (cytoplasm)
   Genes: HGNC:4369

4. myo-inositol 1-phosphatase, EC 3.1.3.25
   H2O + 1D-myo-inositol 1-phosphate(2-) → myo-inositol + phosphate  (cytoplasm)
   Genes: HGNC:6050 or HGNC:6051 or HGNC:7449 or HGNC:7450

5. UDP-N-acetylglucosamine diphosphorylase, EC 2.7.7.23
   2-acetamido-2-deoxy-D-glucopyranose 1-phosphate + H+ + UTP(4-) → diphosphate(3-) + UDP-N-acetyl-alpha-D-glucosamine(2-)  (cytoplasm)
   Genes: HGNC:12457 or HGNC:28082

6. UDPglucose 6-dehydrogenase, EC 1.1.1.22
   H2O + 2 NAD(1-) + UDP-D-glucose(2-) → 3 H+ + 2 NADH(2-) + UDP-alpha-D-glucuronate(3-)  (cytoplasm)
   Genes: HGNC:12525